Chlorocyclohexane and chlorobenzene degradation in Pseudomonas stutzeri CCUG 29243
Subsystem of Path2Models BMID000000142115, a genome-scale metabolic model of Pseudomonas stutzeri CCUG 29243. It holds 8 reactions and 3 genes.
The model assigns no subsystems; reactions are grouped by the KEGG pathway of their KEGG reaction, so a group may be only a fragment of its pathway. Arrows are two-way because the pipeline did not curate directions.

reaction | equation | compartment | EC | gene rule | PMID
4-carboxymethylenebut-2-en-4-olide lactonohydrolase | H2O + trans-dienelactone <=> H(+) + maleylacetate | intracellular | 3.1.1.45 | A458_15415 | -
4-Carboxymethylenebut-2-en-4-olide lactonohydrolase | H2O + 4-carboxylatomethylenebut-2-en-4-olide <=> H(+) + maleylacetate | intracellular | 3.1.1.45 | A458_15415 | -
4-carboxymethylenebut-2-en-4-olide lactonohydrolase | H2O + 2,5-dichloro-trans-dienelactone <=> H(+) + 2,5-dichloro-4-oxohex-2-enedioate(2-) | intracellular | 3.1.1.45 | A458_15415 | -
R05511 | H2O + cis-2-chloro-4-carboxylatomethylenebut-2-en-1,4-olide <=> H(+) + 2-chloromaleylacetate | intracellular | 3.1.1.45 | A458_15415 | -
R05406 | H(+) + 5-Chloro-2-hydroxymuconic semialdehyde <=> 4-chlorocatechol + dioxygen | intracellular | 1.13.11.2 | A458_06535 | -
R05390 | H(+) + 3-chloro-cis,cis-muconate(2-) <=> CO(2) + Cl(-) + protoanemonin | intracellular | 5.5.1.1 | A458_09180 | -
Protoanemonin lactonohydrolase | H2O + protoanemonin <=> H(+) + cis-Acetylacrylate | intracellular | 3.1.1.45 | A458_15415 | -
2,3,5-trichlorodienelactone lactonohydrolase | H2O + 2,3,5-Trichlorodienelactone <=> H(+) + 2,3,5-trichloromaleylacetic acid | intracellular | 3.1.1.45 | A458_15415 | -

Genes: A458_15415, A458_06535, A458_09180